One subsystem of Path2Models BMID000000141835, a genome-scale metabolic model of Gallibacterium anatis (strain UMN179): 4 reactions and 2 genes.
The model assigns no subsystems; reactions are grouped by the KEGG pathway of their KEGG reaction, so a group may be only a fragment of its pathway. Arrows are two-way because the pipeline did not curate directions.

1. protein N6-(octanoyl)lysine:sulfur sulfurtransferase, EC 2.8.1.8
   2 5'-deoxyadenosine + 2 L-methionine zwitterion + a [lipoyl-carrier protein] N6-lipoyl-L-lysine ⇌ 2 S-adenosyl-L-methionine + Protein N6-(octanoyl)lysine + 2 a sulfur acceptor  (intracellular)
   Genes: UMN179_01348

2. octanoyl-[acp]:protein N6-octanoyltransferase, EC 2.3.1.181
   apoprotein + octanoyl-[acyl-carrier protein] ⇌ Protein N6-(octanoyl)lysine + holo-[acyl-carrier protein]  (intracellular)
   Genes: UMN179_01349

3. lipoyl-[acp]:protein N6-lipoyltransferase, EC 2.3.1.181
   holo-[acyl-carrier protein] + a [lipoyl-carrier protein] N6-lipoyl-L-lysine ⇌ Lipoyl-[acp] + apoprotein  (intracellular)
   Genes: UMN179_01349

4. octanoyl-[acp]:sulfur sulfurtransferase, EC 2.8.1.8
   2 5'-deoxyadenosine + 2 L-methionine zwitterion + Lipoyl-[acp] ⇌ 2 S-adenosyl-L-methionine + 2 a sulfur acceptor + octanoyl-[acyl-carrier protein]  (intracellular)
   Genes: UMN179_01348

Genes: UMN179_01348, UMN179_01349

Subsystem: Lipoic acid metabolism